Generated by homology with MetaCyc database (JunGeng/Microbiota-D3), a genome-scale metabolic model of Streptococcus gallolyticus subsp. gallolyticus DSM 16831: subsystems with one or two reactions (part 3 of 4)

1. S-adenosylhomocysteine nucleosidase, EC 3.2.2.9
   S-adenosyl-L-homocysteine + H2O → adenine + S-ribosyl-L-homocysteine  (system)
   Genes: WP_077497481.1
2. S-ribosylhomocysteine lyase, EC 4.4.1.21
   S-ribosyl-L-homocysteine → autoinducer 2 + L-homocysteine  (system)
   Genes: FOC63_RS06445
Subsystem: autoinducer AI-2 biosynthesis II (Vibrio)

1. serine acetyltransferase;serine O-acetyltransferase, EC 2.3.1.30
   acetyl-CoA + L-serine → O-acetyl-L-serine + CoA  (system)
   Genes: WP_077496026.1
2. cysteine synthase;L-cysteine synthase;O-acetylserine sulfhydrylase, EC 2.5.1.47
   O-acetyl-L-serine + hydrogen sulfide ⇌ acetate + L-cysteine + H+  (system)
   Genes: WP_012961540.1
Subsystem: L-cysteine biosynthesis I

1. citrate hydro-lyase;citrate dehydratase;citrate hydro-lyase (cis-aconitate-forming);aconitase;aconitate hydratase;Cytoplasmic aconitate hydratase
   citrate ⇌ cis-aconitate + H2O  (system)
   Genes: WP_013642889.1
2. D-threo-isocitrate hydro-lyase (cis-aconitate-forming);aconitate hydratase;aconitase
   cis-aconitate + H2O ⇌ D-threo-isocitrate  (system)
   Genes: WP_013642889.1
Subsystem: reductive TCA cycle II

1. acetylornithine aminotransferase;acetylornithine transaminase;N-acetylornithine aminotransferase, EC 2.6.1.11
   2-oxoglutarate + N-acetyl-L-ornithine ⇌ N-acetyl-L-glutamate 5-semialdehyde + L-glutamate  (system)
   Genes: WP_077496524.1
2. acetylglutamate kinase, EC 2.7.2.8
   N-acetyl-L-glutamate + ATP ⇌ ADP + N-acetylglutamyl-phosphate  (system)
   Genes: argB
Subsystem: L-ornithine biosynthesis I

1. O-acetylhomoserine sulfhydrylase, EC 2.5.1.49
   O-acetyl-L-homoserine + hydrogen sulfide ⇌ acetate + L-homocysteine + H+  (system)
   Genes: WP_039695256.1
Subsystem: L-homocysteine biosynthesis

1. acetyl-CoA C-acetyltransferase;acetoacetyl-CoA thiolase;acetyl-CoA acetyltransferase;acetoacetyl-CoA beta-ketothiolase, EC 2.3.1.9
   2 acetyl-CoA ⇌ acetoacetyl-CoA + CoA  (system)
   Genes: FOC63_RS10600
Subsystem: (R)- and (S)-3-hydroxybutanoate biosynthesis (engineered)

1. acetyl-CoA C-acetyltransferase;acetoacetyl-CoA thiolase;acetyl-CoA acetyltransferase;acetoacetyl-CoA beta-ketothiolase, EC 2.3.1.9
   2 acetyl-CoA ⇌ acetoacetyl-CoA + CoA  (system)
   Genes: FOC63_RS10600
Subsystem: 2-methylpropene degradation

1. acetyl-CoA C-acetyltransferase;acetoacetyl-CoA thiolase;acetyl-CoA acetyltransferase;acetoacetyl-CoA beta-ketothiolase, EC 2.3.1.9
   2 acetyl-CoA ⇌ acetoacetyl-CoA + CoA  (system)
   Genes: FOC63_RS10600
Subsystem: L-glutamate degradation V (via hydroxyglutarate)

1. acetyl-CoA C-acetyltransferase;acetoacetyl-CoA thiolase;acetyl-CoA acetyltransferase;acetoacetyl-CoA beta-ketothiolase, EC 2.3.1.9
   2 acetyl-CoA ⇌ acetoacetyl-CoA + CoA  (system)
   Genes: FOC63_RS10600
Subsystem: acetoacetate degradation (to acetyl CoA)

1. acetyl-CoA C-acetyltransferase;acetoacetyl-CoA thiolase;acetyl-CoA acetyltransferase;acetoacetyl-CoA beta-ketothiolase, EC 2.3.1.9
   2 acetyl-CoA ⇌ acetoacetyl-CoA + CoA  (system)
   Genes: FOC63_RS10600
Subsystem: acetyl-CoA fermentation to butanoate II

1. acetyl-CoA C-acetyltransferase;acetoacetyl-CoA thiolase;acetyl-CoA acetyltransferase;acetoacetyl-CoA beta-ketothiolase, EC 2.3.1.9
   2 acetyl-CoA ⇌ acetoacetyl-CoA + CoA  (system)
   Genes: FOC63_RS10600
Subsystem: crotonate fermentation (to acetate and cyclohexane carboxylate)

1. acetyl-CoA C-acetyltransferase;acetoacetyl-CoA thiolase;acetyl-CoA acetyltransferase;acetoacetyl-CoA beta-ketothiolase, EC 2.3.1.9
   2 acetyl-CoA ⇌ acetoacetyl-CoA + CoA  (system)
   Genes: FOC63_RS10600
Subsystem: ethylmalonyl-CoA pathway

1. acetyl-CoA C-acetyltransferase;acetoacetyl-CoA thiolase;acetyl-CoA acetyltransferase;acetoacetyl-CoA beta-ketothiolase, EC 2.3.1.9
   2 acetyl-CoA ⇌ acetoacetyl-CoA + CoA  (system)
   Genes: FOC63_RS10600
Subsystem: glutaryl-CoA degradation

1. acetyl-CoA C-acetyltransferase;acetoacetyl-CoA thiolase;acetyl-CoA acetyltransferase;acetoacetyl-CoA beta-ketothiolase, EC 2.3.1.9
   2 acetyl-CoA ⇌ acetoacetyl-CoA + CoA  (system)
   Genes: FOC63_RS10600
Subsystem: isopropanol biosynthesis (engineered)

1. acetyl-CoA C-acetyltransferase;acetoacetyl-CoA thiolase;acetyl-CoA acetyltransferase;acetoacetyl-CoA beta-ketothiolase, EC 2.3.1.9
   2 acetyl-CoA ⇌ acetoacetyl-CoA + CoA  (system)
   Genes: FOC63_RS10600
Subsystem: ketolysis

1. acetyl-CoA C-acetyltransferase;acetoacetyl-CoA thiolase;acetyl-CoA acetyltransferase;acetoacetyl-CoA beta-ketothiolase, EC 2.3.1.9
   2 acetyl-CoA ⇌ acetoacetyl-CoA + CoA  (system)
   Genes: FOC63_RS10600
Subsystem: methyl tert-butyl ether degradation

1. acetyl-CoA C-acetyltransferase;acetoacetyl-CoA thiolase;acetyl-CoA acetyltransferase;acetoacetyl-CoA beta-ketothiolase, EC 2.3.1.9
   2 acetyl-CoA ⇌ acetoacetyl-CoA + CoA  (system)
   Genes: FOC63_RS10600
Subsystem: polyhydroxybutanoate biosynthesis

1. acetyl-CoA C-acetyltransferase;acetoacetyl-CoA thiolase;acetyl-CoA acetyltransferase;acetoacetyl-CoA beta-ketothiolase, EC 2.3.1.9
   2 acetyl-CoA ⇌ acetoacetyl-CoA + CoA  (system)
   Genes: FOC63_RS10600
Subsystem: pyruvate fermentation to acetone

1. acetyl-CoA C-acetyltransferase;acetoacetyl-CoA thiolase;acetyl-CoA acetyltransferase;acetoacetyl-CoA beta-ketothiolase, EC 2.3.1.9
   2 acetyl-CoA ⇌ acetoacetyl-CoA + CoA  (system)
   Genes: FOC63_RS10600
Subsystem: pyruvate fermentation to butanoate

1. acetyl-CoA C-acetyltransferase;acetoacetyl-CoA thiolase;acetyl-CoA acetyltransferase;acetoacetyl-CoA beta-ketothiolase, EC 2.3.1.9
   2 acetyl-CoA ⇌ acetoacetyl-CoA + CoA  (system)
   Genes: FOC63_RS10600
Subsystem: pyruvate fermentation to hexanol (engineered)

1. pyruvate:pyruvate acetaldehydetransferase (decarboxylating);alpha-acetolactate synthase;(S)-2-acetolactate synthase, EC 2.2.1.6
   H+ + 2 pyruvate → (S)-2-acetolactate + CO2  (system)
   Genes: FOC63_RS05495 or ilvN or WP_077496640.1
2. (R)-2,3-dihydroxy-3-methylbutanoate isomeroreductase;(2R)-2,3-dihydroxy-3-methylbutanoate:NADP+ oxidoreductase (isomerizing), EC 1.1.1.86
   (S)-2-acetolactate + NADPH + H+ → (2R)-2,3-dihydroxy-3-methylbutanoate + NADP+  (system)
   Genes: ilvC
Subsystem: L-valine biosynthesis

1. pyruvate:pyruvate acetaldehydetransferase (decarboxylating);alpha-acetolactate synthase;(S)-2-acetolactate synthase, EC 2.2.1.6
   H+ + 2 pyruvate → (S)-2-acetolactate + CO2  (system)
   Genes: FOC63_RS05495 or ilvN or WP_077496640.1
Subsystem: pyruvate fermentation to (R)-acetoin I

1. pyruvate:pyruvate acetaldehydetransferase (decarboxylating);alpha-acetolactate synthase;(S)-2-acetolactate synthase, EC 2.2.1.6
   H+ + 2 pyruvate → (S)-2-acetolactate + CO2  (system)
   Genes: FOC63_RS05495 or ilvN or WP_077496640.1
2. alpha-acetolactate decarboxylase, EC 4.1.1.5
   (S)-2-acetolactate + H+ → CO2 + (R)-acetoin  (system)
   Genes: budA
Subsystem: pyruvate fermentation to (R)-acetoin II

1. pyruvate:pyruvate acetaldehydetransferase (decarboxylating);alpha-acetolactate synthase;(S)-2-acetolactate synthase, EC 2.2.1.6
   H+ + 2 pyruvate → (S)-2-acetolactate + CO2  (system)
   Genes: FOC63_RS05495 or ilvN or WP_077496640.1
2. [(S)-acetoin forming]-diacetyl reductase;diacetyl reductase [(S)-acetoin forming], EC 1.1.1.304
   diacetyl + NADH + H+ → (S)-acetoin + NAD+  (system)
   Genes: WP_077496355.1
Subsystem: pyruvate fermentation to (S)-acetoin

1. pyruvate:pyruvate acetaldehydetransferase (decarboxylating);alpha-acetolactate synthase;(S)-2-acetolactate synthase, EC 2.2.1.6
   H+ + 2 pyruvate → (S)-2-acetolactate + CO2  (system)
   Genes: FOC63_RS05495 or ilvN or WP_077496640.1
2. (R)-2,3-dihydroxy-3-methylbutanoate isomeroreductase;(2R)-2,3-dihydroxy-3-methylbutanoate:NADP+ oxidoreductase (isomerizing), EC 1.1.1.86
   (S)-2-acetolactate + NADPH + H+ → (2R)-2,3-dihydroxy-3-methylbutanoate + NADP+  (system)
   Genes: ilvC
Subsystem: pyruvate fermentation to isobutanol (engineered)

1. acetate kinase, EC 2.7.2.1
   acetate + ATP ⇌ acetyl phosphate + ADP  (system)
   Genes: WP_061458770.1
2. phosphate acetyltransferase;phosphotransacetylase, EC 2.3.1.8
   acetyl-CoA + phosphate ⇌ acetyl phosphate + CoA  (system)
   Genes: pta
Subsystem: acetate and ATP formation from acetyl-CoA I

1. acetate kinase, EC 2.7.2.1
   acetate + ATP ⇌ acetyl phosphate + ADP  (system)
   Genes: WP_061458770.1
Subsystem: glycine degradation (Stickland reaction)

1. acetate kinase, EC 2.7.2.1
   acetate + ATP ⇌ acetyl phosphate + ADP  (system)
   Genes: WP_061458770.1
2. phosphate acetyltransferase;phosphotransacetylase, EC 2.3.1.8
   acetyl-CoA + phosphate ⇌ acetyl phosphate + CoA  (system)
   Genes: pta
Subsystem: methanogenesis from acetate

1. acetate kinase, EC 2.7.2.1
   acetate + ATP ⇌ acetyl phosphate + ADP  (system)
   Genes: WP_061458770.1
2. methenyl tetrahydrofolate cyclohydrolase;methenyltetrahydrofolate cyclohydrolase;5,10-methenyltetrahydrofolate 5-hydrolase (decyclizing);5,10-methenyl-tetrahydropteroyl-[gamma-Glu] 5-hydrolase (decyclizing), EC 3.5.4.9
   5-10-METHENYL-THF-GLU-N + H2O ⇌ FORMYL-THF-GLU-N + H+  (system)
   Genes: WP_012961632.1
Subsystem: purine nucleobases degradation I (anaerobic)

1. acetate kinase, EC 2.7.2.1
   acetate + ATP ⇌ acetyl phosphate + ADP  (system)
   Genes: WP_061458770.1
2. phosphate acetyltransferase;phosphotransacetylase, EC 2.3.1.8
   acetyl-CoA + phosphate ⇌ acetyl phosphate + CoA  (system)
   Genes: pta
Subsystem: pyruvate fermentation to acetate II

1. acetaldehyde dehydrogenase (acylating);acetaldehyde dehydrogenase (acetylating);acylating aldehyde dehydrogenase, EC 1.2.1.10
   acetaldehyde + CoA + NAD+ ⇌ acetyl-CoA + NADH + H+  (system)
   Genes: adhE
Subsystem: 2-aminoethylphosphonate degradation I

1. acetaldehyde dehydrogenase (acylating);acetaldehyde dehydrogenase (acetylating);acylating aldehyde dehydrogenase, EC 1.2.1.10
   acetaldehyde + CoA + NAD+ ⇌ acetyl-CoA + NADH + H+  (system)
   Genes: adhE
Subsystem: 2-hydroxypenta-2,4-dienoate degradation

1. acetaldehyde dehydrogenase (acylating);acetaldehyde dehydrogenase (acetylating);acylating aldehyde dehydrogenase, EC 1.2.1.10
   acetaldehyde + CoA + NAD+ ⇌ acetyl-CoA + NADH + H+  (system)
   Genes: adhE
Subsystem: L-threonine degradation IV

1. acetaldehyde dehydrogenase (acylating);acetaldehyde dehydrogenase (acetylating);acylating aldehyde dehydrogenase, EC 1.2.1.10
   acetaldehyde + CoA + NAD+ ⇌ acetyl-CoA + NADH + H+  (system)
   Genes: adhE
Subsystem: triethylamine degradation

1. 2-keto-isovalerate dehydrogenase component;3-methyl-2-oxobutanoate dehydrogenase, EC 1.2.4.4
   3-methyl-2-oxobutanoate + BCAA-dehydrogenase-lipoyl + H+ ⇌ BCAA-dehydrogenase-2MP-DH-lipoyl + CO2  (system)
   Genes: WP_003064327.1
2. lipoamide acyltransferase;dihydrolipoyllysine-residue (2-methylpropanoyl)transferase, EC 2.3.1.168
   BCAA-dehydrogenase-DH-lipoyl + isobutanoyl-CoA ⇌ BCAA-dehydrogenase-2MP-DH-lipoyl + CoA  (system)
   Genes: WP_077496656.1
Subsystem: 2-oxoisovalerate decarboxylation to isobutanoyl-CoA

1. 2-oxoglutaramate amidase;2-oxoglutaramate omega-amidase;2-ketoglutaramate amidase, EC 3.5.1.111
   2-oxoglutaramate + H2O → 2-oxoglutarate + ammonium  (system)
   Genes: WP_074656450.1
   Evidence: PMID 21288482
2. NADP+-dependent succinate-semialdehyde dehydrogenase;succinate semialdehyde dehydrogenase;succinate-semialdehyde dehydrogenase (NADP+), EC 1.2.1.79
   NADP+ + succinate semialdehyde + H2O → NADPH + 2 H+ + succinate  (system)
   Genes: FOC63_RS08920
Subsystem: nicotine degradation I (pyridine pathway)

1. 4-hydroxy-2-oxoglutarate aldolase;4-hydroxy-2-ketoglutarate aldolase, EC 4.1.3.16
   4-Hydroxy-2-oxoglutarate ⇌ glyoxylate + pyruvate  (system)
   Genes: WP_012962587.1
Subsystem: trans-4-hydroxy-L-proline degradation I

1. enoyl-[acyl-carrier-protein] reductase (NADH)
   NADH + H+ + trans-2,3-Dehydroacyl-[acyl-carrier protein] → NAD+ + Saturated-Fatty-Acyl-ACPs  (system)
   Genes: fabK
Subsystem: triclosan resistance

1. oleandomycin glycosyltransferase
   UDP-alpha-D-glucose + oleandomycin → glucosyl-oleandomycin + H+ + UDP  (system)
   Genes: WP_077496157.1 or WP_077496808.1
   Evidence: PMID 1530845
2. glucosyl-oleandomycin-exporting ATPase, EC 7.6.2.2
   ATP + H2O → ADP + H+ + phosphate  (system)
   Genes: FOC63_RS10805 or WP_077496654.1 or WP_077496868.1
Subsystem: oleandomycin activation/inactivation

1. UDP-N-acetylmuramoyl-L-alanyl-D-glutamyl-meso-2,6-diaminopimelyl-D-alanyl-D-alanine:di-trans,poly-cis-undecaprenyl phosphate phospho-N-acetylmuramoyl-pentapeptide-transferase, EC 2.7.8.13
   UDP-N-acetyl-alpha-D-muramoyl-L-alanyl-gamma-D-glutamyl-L-lysyl-D-alanyl-D-alanine + di-trans,octa-cis-undecaprenyl phosphate ⇌ undecaprenyl-diphospho-N-acetylmuramoyl-L-alanyl-gamma-D-glutamyl-L-lysyl- D-alanyl-D-alanine + UMP  (system)
   Genes: mraY
2. UDP-N-acetylglucosamine--N-acetylmuramyl-(pentapeptide) pyrophosphoryl-undecaprenol N-acetylglucosamine transferase, EC 2.4.1.227
   undecaprenyl-diphospho-N-acetylmuramoyl-L-alanyl-gamma-D-glutamyl-L-lysyl- D-alanyl-D-alanine + UDP-N-acetyl-alpha-D-glucosamine → ditrans,octacis-undecaprenyldiphospho-N-acetyl-(N-acetyl-beta-D-glucosaminyl)muramoyl-L-alanyl-gamma-D-glutamyl-L-lysyl-D-alanyl-D-alanine + H+ + UDP  (system)
   Genes: WP_077496452.1
Subsystem: peptidoglycan biosynthesis IV (Enterococcus faecium)

1. malonic semialdehyde reductase;malonate semialdehyde reductase;3-hydroxypropionate:NADP+ oxidoreductase, EC 1.1.1.298
   3-oxopropanoate + NADPH + H+ → 3-hydroxypropanoate + NADP+  (system)
   Genes: WP_077496776.1
2. acetyl-CoA carboxyltransferase;acetyl-CoA carboxylase;acetyl-CoA carboxytransferase;acetyl/propionyl-coa carboxylase alpha chain;Biotin carboxylase;acetyl CoA carboxytransferase, EC 2.1.3.15
   acetyl-CoA + a [BCCP dimer]-N6-carboxybiotinyl-L-lysine → malonyl-CoA + a [BCCP dimer]-N6-biotinyl-L-lysine  (system)
   Genes: FOC63_RS05720 or WP_077496218.1
Subsystem: 3-hydroxypropanoate cycle

1. malonic semialdehyde reductase;malonate semialdehyde reductase;3-hydroxypropionate:NADP+ oxidoreductase, EC 1.1.1.298
   3-oxopropanoate + NADPH + H+ → 3-hydroxypropanoate + NADP+  (system)
   Genes: WP_077496776.1
2. acetyl-CoA carboxyltransferase;acetyl-CoA carboxylase;acetyl-CoA carboxytransferase;acetyl/propionyl-coa carboxylase alpha chain;Biotin carboxylase;acetyl CoA carboxytransferase, EC 2.1.3.15
   acetyl-CoA + a [BCCP dimer]-N6-carboxybiotinyl-L-lysine → malonyl-CoA + a [BCCP dimer]-N6-biotinyl-L-lysine  (system)
   Genes: FOC63_RS05720 or WP_077496218.1
Subsystem: glyoxylate assimilation

1. malonic semialdehyde reductase;malonate semialdehyde reductase;3-hydroxypropionate:NADP+ oxidoreductase, EC 1.1.1.298
   3-oxopropanoate + NADPH + H+ → 3-hydroxypropanoate + NADP+  (system)
   Genes: WP_077496776.1
Subsystem: uracil degradation III

1. [acyl-carrier-protein] S-acetyltransferase;acetyl CoA:ACP transacylase;acetyl-CoA:ACP transacylase, EC 2.3.1.86, 2.3.1.85, 2.3.1.38
   acetyl-CoA + Acyl carrier protein ⇌ Acetyl-ACP + CoA  (system)
   Genes: WP_077496216.1
Subsystem: fatty acid biosynthesis initiation II

1. [acyl-carrier-protein] S-acetyltransferase;acetyl CoA:ACP transacylase;acetyl-CoA:ACP transacylase, EC 2.3.1.86, 2.3.1.85, 2.3.1.38
   acetyl-CoA + Acyl carrier protein ⇌ Acetyl-ACP + CoA  (system)
   Genes: WP_077496216.1
Subsystem: superpathway of fatty acid biosynthesis initiation (E. coli)

1. gamma-glutamyl-isopropylamide hydroxylase
   gamma-glutamyl-isopropylamide + NADH-P-OR-NOP + oxygen + H+ → N-(gamma-L-glutamyl)-L-alaninol + NAD(P)+ + H2O  (system)
   Genes: WP_077496992.1
Subsystem: isopropylamine degradation

1. 3-hydroxypimeloyl-[acp] methyl ester dehydratase, EC 4.2.1.59
   3-hydroxypimeloyl-ACP-methyl-esters → Enoylpimeloyl-ACP-methyl-esters + H2O  (system)
   Genes: fabZ
2. 3-hydroxyglutaryl-[acp] methyl ester dehydratase, EC 4.2.1.59
   3-Hydroxyglutaryl-ACP-methyl-ester → Enoylglutaryl-ACP-methyl-esters + H2O  (system)
   Genes: fabZ
Subsystem: 8-amino-7-oxononanoate biosynthesis I

1. clavulanate dehydrogenase
   clavaldehyde + NADPH + H+ ⇌ clavulanate + NADP+  (system)
   Genes: WP_077496607.1 or WP_077496970.1
Subsystem: clavulanate biosynthesis

1. (3R)-3-hydroxyacyl-[acyl-carrier protein] dehydratase;3-hydroxyacyl-[acp] dehydratase;(R)3-hydroxyacyl-[acp]-[acyl-carrier protein]hydro-lyase (trans-Delta2-enoyl-[acyl-carrier-protein]-forming), EC 2.3.1.86, 2.3.1.85, 4.2.1.59
   (R)-3-Hydroxyacyl-[acyl-carrier protein] → trans-2,3-Dehydroacyl-[acyl-carrier protein] + H2O  (system)
   Genes: fabZ
2. enoyl-[acyl-carrier-protein] reductase (NADH);2,3,4-saturated-fatty-acid-[acp] reductase;2,3,4-saturated fatty acyl-[acp]:NAD+ oxidoreductase, EC 1.3.1.9
   NADH + H+ + trans-2,3-Dehydroacyl-[acyl-carrier protein] → NAD+ + Saturated-Fatty-Acyl-ACPs  (system)
   Genes: fabK
Subsystem: fatty acid elongation -- saturated

1. NADHX epimerase, EC 5.1.99.6
   (R)-NADHX → (S)-NADHX  (system)
   Genes: WP_077496464.1
   Evidence: PMID 21994945
Subsystem: NADH repair

1. 3-hydroxy cis Delta7-tetradecenoyl-[acp] dehydratase, EC 4.2.1.59
   3-hydroxy-cis-D7-tetraecenoyl-ACPs → Trans-D2-cis-D7-tetradecenoyl-ACPs + H2O  (system)
   Genes: fabZ
2. 3-hydroxy cis Delta9-hexadecenoyl-[acp] dehydratase, EC 4.2.1.59
   3-hydroxy-cis-D9-hexaecenoyl-ACPs → O-[S-(2E,9Z-hexadecadienoylpantetheine)-4'-phosphoryl]-L-serine residue + H2O  (system)
   Genes: fabZ
Subsystem: palmitoleate biosynthesis I (from (5Z)-dodec-5-enoate)

1. inositol-1(or 4)-monophosphatase;inositol monopohsphatase;inositol-3-phosphate monophosphatase;myo-inositol 3-phosphate monophosphatase;myo-inositol-3-phosphate monophosphatase;inositol monophosphatase, EC 3.1.3.25
   1D-myo-inositol 3-monophosphate + H2O → myo-inositol + phosphate  (system)
   Genes: WP_077496902.1
Subsystem: myo-inositol biosynthesis

1. aspartate aminotransferase;aspartate transaminase, EC 2.6.1.1
   2-oxoglutarate + L-aspartate ⇌ L-glutamate + oxaloacetate  (system)
   Genes: FOC63_RS00460 or WP_077497137.1
Subsystem: L-aspartate biosynthesis

1. aspartate aminotransferase;aspartate transaminase, EC 2.6.1.1
   2-oxoglutarate + L-aspartate ⇌ L-glutamate + oxaloacetate  (system)
   Genes: FOC63_RS00460 or WP_077497137.1
Subsystem: L-aspartate degradation I

1. aspartate aminotransferase;aspartate transaminase, EC 2.6.1.1
   2-oxoglutarate + L-aspartate ⇌ L-glutamate + oxaloacetate  (system)
   Genes: FOC63_RS00460 or WP_077497137.1
Subsystem: L-aspartate degradation II

1. aspartate aminotransferase;aspartate transaminase, EC 2.6.1.1
   2-oxoglutarate + L-aspartate ⇌ L-glutamate + oxaloacetate  (system)
   Genes: FOC63_RS00460 or WP_077497137.1
Subsystem: L-glutamate degradation II

1. acetyl-CoA carboxyltransferase;acetyl-CoA carboxylase;acetyl-CoA carboxytransferase;acetyl/propionyl-coa carboxylase alpha chain;Biotin carboxylase;acetyl CoA carboxytransferase, EC 2.1.3.15
   acetyl-CoA + a [BCCP dimer]-N6-carboxybiotinyl-L-lysine → malonyl-CoA + a [BCCP dimer]-N6-biotinyl-L-lysine  (system)
   Genes: FOC63_RS05720 or WP_077496218.1
Subsystem: biotin-carboxyl carrier protein assembly

1. acetyl-CoA carboxyltransferase;acetyl-CoA carboxylase;acetyl-CoA carboxytransferase;acetyl/propionyl-coa carboxylase alpha chain;Biotin carboxylase;acetyl CoA carboxytransferase, EC 2.1.3.15
   acetyl-CoA + a [BCCP dimer]-N6-carboxybiotinyl-L-lysine → malonyl-CoA + a [BCCP dimer]-N6-biotinyl-L-lysine  (system)
   Genes: FOC63_RS05720 or WP_077496218.1
Subsystem: candicidin biosynthesis

1. thiamine-phosphate diphosphorylase;thiamine phosphate synthase, EC 2.5.1.3
   4-amino-2-methyl-5-(diphosphooxymethyl)pyrimidine + 2-(2-carboxy-4-methylthiazol-5-yl)ethyl phosphate + 2 H+ → CO2 + diphosphate + thiamine phosphate  (system)
   Genes: WP_039695258.1
Subsystem: thiamine diphosphate biosynthesis II (Bacillus)

1. thiamine-phosphate diphosphorylase;thiamine phosphate synthase, EC 2.5.1.3
   4-amino-2-methyl-5-(diphosphooxymethyl)pyrimidine + 2-(2-carboxy-4-methylthiazol-5-yl)ethyl phosphate + 2 H+ → CO2 + diphosphate + thiamine phosphate  (system)
   Genes: WP_039695258.1
Subsystem: thiamine diphosphate biosynthesis III (Staphylococcus)

1. 3-hydroxyacyl-ACP dehydratase, mitochondrial;(3R)-3-hydroxybutanoyl-[acyl-carrier-protein] dehydrase;(R)-3-hydroxybutanoyl-[acyl-carrier protein] hydro-lyase;(R)-3-hydroxybutanoyl-[acp] dehydratase;(3R)-3-hydroxybutanoyl-[acyl-carrier protein] dehydratase, EC 2.3.1.86, 2.3.1.85, 4.2.1.59
   Beta-3-hydroxybutyryl-ACPs → Crotonyl-ACPs + H2O  (system)
   Genes: fabZ
2. malonyl CoA-acyl carrier protein transacylase;[acyl-carrier-protein] S-malonyltransferase;[acp] S-malonyltransferase;malonyl-CoA:ACP transacylase;[acyl-carrier protein] S-malonyltransferase;malonyl CoA-acyl carrier protein transacylase, mitochondrial;malonyl-CoA:[acyl-carrier protein] S-malonyltransferase, EC 2.3.1.86, 2.3.1.85, 2.3.1.39
   Acyl carrier protein + malonyl-CoA → CoA + Malonyl-acyl-carrierprotein-  (system)
   Genes: fabD
Subsystem: octanoyl-[acyl-carrier protein] biosynthesis (mitochondria, yeast)

1. lipoate adenylyl transferase;lipoate-ATP adenylate transferase;lipoate-protein ligase
   ATP + (R)-lipoate + H+ → (lipoyl)adenylate + diphosphate  (system)
   Genes: WP_012961821.1
2. lipoate-protein ligase;lipoyl-adenylate-protein ligase;lipoyl-adenylate--protein ligase
   (lipoyl)adenylate + 3-methylcrotonoyl-CoA-carboxylase-lysine → AMP + Lipoyl-Protein-N6-lipoyllysine + 2 H+  (system)
   Genes: WP_012961821.1
Subsystem: lipoate salvage I

1. lipoate adenylyl transferase;lipoate-ATP adenylate transferase;lipoate-protein ligase
   ATP + (R)-lipoate + H+ → (lipoyl)adenylate + diphosphate  (system)
   Genes: WP_012961821.1
Subsystem: lipoate salvage II

1. isoprimeverose alpha-xylosidase, EC 3.2.1.177
   isoprimeverose + H2O → D-Glucose + alpha-D-xylopyranose  (system)
   Genes: WP_077497302.1
   Evidence: PMID 11523897
Subsystem: xyloglucan degradation II (exoglucanase)

1. 3-hydroxy cis vaccenoyl-[acp] dehydratase, EC 4.2.1.59
   (R)-3-hydroxy-cis-vacc-11-enoyl-[acp] → H2O + a ( 2-trans-11-cis)-octadeca-2,11-dienoyl-[acyl-carrier protein]  (system)
   Genes: fabZ
Subsystem: cis-vaccenate biosynthesis

1. malonyl CoA-acyl carrier protein transacylase;[acyl-carrier-protein] S-malonyltransferase;[acp] S-malonyltransferase;malonyl-CoA:ACP transacylase;[acyl-carrier protein] S-malonyltransferase;malonyl CoA-acyl carrier protein transacylase, mitochondrial;malonyl-CoA:[acyl-carrier protein] S-malonyltransferase, EC 2.3.1.86, 2.3.1.85, 2.3.1.39
   Acyl carrier protein + malonyl-CoA → CoA + Malonyl-acyl-carrierprotein-  (system)
   Genes: fabD
Subsystem: fatty acid biosynthesis (plant mitochondria)

1. D-alanyl-D-alanine carboxypeptidase, EC 3.4.17.14
   UDP-N-acetyl-alpha-D-muramoyl-L-alanyl-gamma-D-glutamyl-L-lysyl-D-alanyl-D-alanine + H2O → UDP-N-acetyl-alpha-D-muramoyl-L-alanyl-gamma-D-glutamyl-L-lysyl-D-alanine + D-alanine  (system)
   Genes: FOC63_RS05370
Subsystem: peptidoglycan biosynthesis V (beta-lactam resistance)

1. (11Z)-3-oxo-icos-11-enoyl-[acp] reductase, EC 1.1.1.100
   11Z-3-oxo-icos-11-enoyl-ACPs + NADPH + H+ → 3R-11Z-3-hydroxy-icos-11-enoyl-ACPs + NADP+  (system)
   Genes: WP_039694857.1
Subsystem: gondoate biosynthesis (anaerobic)

1. lipoate-protein ligase;octanoate-non-lipoylated apo domain ligase, EC 6.3.1.20
   ATP + octanoate + 3-methylcrotonoyl-CoA-carboxylase-lysine → AMP + Octanoylated-domains + diphosphate + H+  (system)
   Genes: WP_012961821.1
Subsystem: lipoate biosynthesis and incorporation II

1. 2-furaldehyde phosphate aminotransferase, EC 2.6.1.108
   (5-formylfuran-3-yl)methyl phosphate + L-alanine → [5-(aminomethyl)furan-3-yl]methyl phosphate + pyruvate  (system)
   Genes: FOC63_RS04180
Subsystem: methanofuran biosynthesis

1. thioredoxin reductase, EC 1.8.1.9
   NADPH + Ox-Thioredoxin + H+ → NADP+ + Red-Thioredoxin  (system)
   Genes: WP_012961466.1
Subsystem: thioredoxin pathway

1. artemisinic aldehyde Delta11(13)-reductase, EC 1.3.1.92
   artemisinic aldehyde + NADPH + H+ → (11R)-dihydroartemisinic aldehyde + NADP+  (system)
   Genes: WP_077496638.1
Subsystem: artemisinin biosynthesis

1. 3-dehydroquinate dehydratase, EC 4.2.1.10
   3-dehydroquinate ⇌ 3-dehydroshikimate + H2O  (system)
   Genes: aroD
Subsystem: gallate biosynthesis

1. 3-dehydroquinate dehydratase, EC 4.2.1.10
   3-dehydroquinate ⇌ 3-dehydroshikimate + H2O  (system)
   Genes: aroD
Subsystem: quinate degradation I

1. 3-dehydroquinate dehydratase, EC 4.2.1.10
   3-dehydroquinate ⇌ 3-dehydroshikimate + H2O  (system)
   Genes: aroD
Subsystem: quinate degradation II

1. enolase;phosphoglycerate enolase;phosphopyruvate hydratase, EC 4.2.1.11
   2-phospho-D-glycerate ⇌ phosphoenolpyruvate + H2O  (system)
   Genes: eno
2. pyruvate kinase, EC 2.7.1.40
   ADP + phosphoenolpyruvate + H+ → ATP + pyruvate  (system)
   Genes: pyk
Subsystem: photosynthetic 3-hydroxybutanoate biosynthesis (engineered)

1. biotin synthase, EC 2.8.1.6
   dethiobiotin + 2 Reduced-2Fe-2S-Ferredoxins + 2 S-Adenosyl-L-methionine + S-sulfanyl-[sulfur acceptor] → biotin + 2 5'-deoxyadenosine + 2 L-methionine + 2 Oxidized-2Fe-2S-Ferredoxins + Unsulfurated-Sulfur-Acceptors  (system)
   Genes: WP_013643418.1
Subsystem: biotin biosynthesis from 8-amino-7-oxononanoate I

1. biotin synthase, EC 2.8.1.6
   dethiobiotin + 2 Reduced-2Fe-2S-Ferredoxins + 2 S-Adenosyl-L-methionine + S-sulfanyl-[sulfur acceptor] → biotin + 2 5'-deoxyadenosine + 2 L-methionine + 2 Oxidized-2Fe-2S-Ferredoxins + Unsulfurated-Sulfur-Acceptors  (system)
   Genes: WP_013643418.1
Subsystem: biotin biosynthesis from 8-amino-7-oxononanoate II

1. CMP kinase;cytidine monophosphate kinase, EC 2.7.4.14, 2.7.4.25
   ATP + CMP ⇌ ADP + CDP  (system)
   Genes: WP_077497022.1
Subsystem: CMP phosphorylation

1. farnesyl diphosphate phosphohydrolase;farnesyl diphosphate phosphatase, EC 3.6.1.68
   (2E,6E)-farnesyl diphosphate + H2O → (2E,6E)-farnesyl phosphate + H+ + phosphate  (system)
   Genes: FOC63_RS05545
   Evidence: PMID 19168029
Subsystem: juvenile hormone III biosynthesis I

1. NAD(P)H sulfur oxidoreductase, EC 1.8.1.18
   S0 + NADH-P-OR-NOP + H+ → hydrogen sulfide + NAD(P)+  (system)
   Genes: WP_077496689.1 or WP_077496885.1
Subsystem: sulfur reduction III

1. sulfoacetate-CoA ligase
   ATP + CoA + sulfoacetate → AMP + sulfoacetyl-CoA + diphosphate  (system)
   Genes: WP_077497636.1
   Evidence: PMID 20693281
Subsystem: sulfoacetate degradation

1. purine ribonucleoside:arsenate alpha-D-ribosyltransferase, EC 2.4.2.1
   arsenate + Purine-Ribonucleosides → Purine-Bases + ribose-1-arsenate  (system)
   Genes: WP_012961868.1
Subsystem: arsenate detoxification I (glutaredoxin)

1. glutamatemdashtRNA ligase;glutamyl-tRNAGlu synthetase, EC 6.1.1.17
   ATP + L-glutamate + GLT-tRNAs → AMP + Charged-GLT-tRNAs + diphosphate  (system)
   Genes: WP_012962565.1
Subsystem: tetrapyrrole biosynthesis I (from glutamate)

1. [Cys-Gly]-S-conjugate dipeptidase;cysteinylglycine-(S) conjugate dipeptidase
   CPD-6262 + H2O → glycine + S-Substituted-L-Cysteines  (system)
   Genes: WP_077496889.1
2. cysteine conjugate beta-lyase;L-cysteine-S-conjugate thiol-lyase (deaminating pyruvate-forming);cysteine-S-conjugate beta-lyase;cystein-S-conjugate beta-lyase, EC 4.4.1.13
   S-Substituted-L-Cysteines + H2O → ammonium + pyruvate + Thiols  (system)
   Genes: WP_077496668.1 or WP_077497519.1
Subsystem: glutathione-mediated detoxification II

1. seryl-tRNAsec synthetase;L-serine:tRNASec ligase (AMP-forming), EC 6.1.1.11
   ATP + L-serine + ALA-tRNAs → AMP + L-seryl-SEC-tRNAs + diphosphate  (system)
   Genes: serS
Subsystem: L-selenocysteine biosynthesis I (bacteria)

1. seryl-tRNAsec synthetase;L-serine:tRNASec ligase (AMP-forming), EC 6.1.1.11
   ATP + L-serine + ALA-tRNAs → AMP + L-seryl-SEC-tRNAs + diphosphate  (system)
   Genes: serS
Subsystem: L-selenocysteine biosynthesis II (archaea and eukaryotes)

1. cysteinylglycine dipeptidase;Cys-Gly metallodipeptidase, EC 3.4.13.18
   L-cysteinylglycine + H2O → L-cysteine + glycine  (system)
   Genes: WP_077496889.1
Subsystem: gamma-glutamyl cycle

1. cysteinylglycine dipeptidase;Cys-Gly metallodipeptidase, EC 3.4.13.18
   L-cysteinylglycine + H2O → L-cysteine + glycine  (system)
   Genes: WP_077496889.1
Subsystem: glutathione degradation (DUG pathway - yeast)

1. glutamyl-tRNAGln synthetase, EC 6.1.1.24
   ATP + GLN-tRNAs + L-glutamate → AMP + L-glutamyl-tRNAGln + diphosphate  (system)
   Genes: WP_012962565.1
2. aspartyl-tRNAAsn amidotransferase;glutamyl-tRNA(Gln) amidotransferase;glutamyl-tRNAGln amidotransferase, EC 6.3.5.7
   ATP + L-glutamine + L-glutamyl-tRNAGln + H2O → ADP + Charged-GLN-tRNAs + L-glutamate + H+ + phosphate  (system)
   Genes: gatB or WP_077497598.1
Subsystem: glutaminyl-tRNAgln biosynthesis via transamidation

1. 1,2-diacylglycerol 3-alpha-glucosyltransferase;alpha-monoglucosyldiacylglycerol synthase, EC 2.4.1.337
   UDP-alpha-D-glucose + 1,2-Diacyl-sn-glycerol → 1,2-Diacyl-3-O-(alpha-D-glucopyranosyl)-sn-glycerol + H+ + UDP  (system)
   Genes: FOC63_RS00925
2. alpha-diglucosyldiacylglycerol synthase, EC 2.4.1.208
   1,2-Diacyl-3-O-(alpha-D-glucopyranosyl)-sn-glycerol + UDP-alpha-D-glucose → 12-DIACYL-3-O-ALPHA-D-GLUCOPYRANOSYL1 + H+ + UDP  (system)
   Genes: WP_039695067.1
Subsystem: alpha-diglucosyldiacylglycerol biosynthesis

1. [LysW]-L-2-aminoadipate 6-phosphate reductase
   C-terminal-L-glutamyl-gamma-L-alpha-aminoadipate 6-phosphate(4-) + NADPH + H+ → C-terminal-L-glutamyl-gamma-L-alpha-aminoadipate semialdehyde(2-) + NADP+ + phosphate  (system)
   Genes: WP_077496522.1
2. 2-aminoadipatee:2-oxoglutarate aminotransferase;2-aminoadipate-2-oxoglutarate aminotransferase;L-2-aminoadipate aminotransferase;alpha-aminoadipate aminotransferase, EC 2.6.1.39
   2-oxoglutarate + L-2-aminoadipate ⇌ 2-oxoadipate + L-glutamate  (system)
   Genes: WP_077498006.1
Subsystem: L-lysine biosynthesis V

1. trans-zeatin riboside monophosphate phosphoribohydrolase
   trans-zeatin riboside monophosphate + H2O → ribose-5-phosphate + trans-zeatin  (system)
   Genes: WP_061459023.1
   Evidence: PMID 17287810
2. N6-(Delta2-isopentenyl)-adenosine 5'-monophosphate phosphoribohydrolase
   N6-(Delta2-isopentenyl)-adenosine 5'-monophosphate + H2O → ribose-5-phosphate + N6-dimethylallyladenine  (system)
   Genes: WP_061459023.1
   Evidence: PMID 17287810
Subsystem: trans-zeatin biosynthesis

1. UDP-N-acetylmuramoylpentapeptide-lysine N6-alanyltransferase, EC 2.3.2.10
   UDP-N-acetyl-alpha-D-muramoyl-L-alanyl-gamma-D-glutamyl-L-lysyl-D-alanyl-D-alanine + Charged-ALA-tRNAs → ALA-tRNAs + H+ + UDP-N-acetyl-alpha-D-muramoyl-L-alanyl-gamma-D-glutamyl-N6-(L-alanyl)-L-lysyl-D-alanyl-D-alanine  (system)
   Genes: FOC63_RS00550
Subsystem: peptidoglycan cross-bridge biosynthesis IV (Weissella viridescens)

1. tRNA dimethylallyltransferase, EC 2.5.1.75
   dimethylallyl diphosphate + 16S -rRNA adenine → 2-methylthio-N-dimethylallyladenosine37 in tRNA + diphosphate  (system)
   Genes: WP_077496619.1
Subsystem: cis-zeatin biosynthesis

1. 3-methyl-2-oxobutanoate dehydrogenase;2-oxoisovalerate dehydrogenase, EC 1.2.1.25
   3-methyl-2-oxobutanoate + CoA + NAD+ → CO2 + isobutanoyl-CoA + NADH  (system)
   Genes: WP_077496656.1
Subsystem: L-valine degradation I

1. N-acetylmuramoyl-N-glucosaminyl-diphosphoundecaprenyl-pentapeptide:alanine alanyltransferase, EC 2.3.2.16
   ditrans,octacis-undecaprenyldiphospho-N-acetyl-(N-acetylglucosaminyl)muramoyl-L-alanyl-gamma-D-isoglutaminyl-L-lysyl-D-alanyl-D-alanine + Charged-ALA-tRNAs → ALA-tRNAs + ditrans,octacis-undecaprenyldiphospho-N-acetyl-(N-acetylglucosaminyl)muramoyl-L-alanyl-gamma-D-isoglutaminyl-N6-(L-alanyl)-L-lysyl-D-alanyl-D-alanine + H+  (system)
   Genes: FOC63_RS00550
   Evidence: PMID 15228543
2. N-acetylmuramoyl-N-glucosaminyl-diphosphoundecaprenyl-hexapeptide:alanine alanyltransferase
   ditrans,octacis-undecaprenyldiphospho-N-acetyl-(N-acetylglucosaminyl)muramoyl-L-alanyl-gamma-D-isoglutaminyl-N6-(L-alanyl)-L-lysyl-D-alanyl-D-alanine + Charged-ALA-tRNAs → ALA-tRNAs + UDP-N-acetylmuramoyl-L-alanyl-D-isglutaminyl-N6-(L-alanyl-L-alanyl)-L-lysyl-D-alanyl-D-alanine + H+  (system)
   Genes: WP_077497372.1 or WP_077497489.1
Subsystem: peptidoglycan cross-bridge biosynthesis III (Enterococcus faecalis)

1. tRNA-guanine transglycosylase, EC 2.4.2.29
   preQ1 + 16S rRNA guanine → guanine + a 7-aminomethyl-7-deazaguanine at position 34 of a tRNA containing GUN anticodon  (system)
   Genes: tgt
2. tRNA preQ134 S-adenosylmethionine ribosyltransferase-isomerase, EC 2.4.99.17
   S-Adenosyl-L-methionine + a 7-aminomethyl-7-deazaguanine at position 34 of a tRNA containing GUN anticodon → adenine + L-methionine + H+ + a tRNA epoxyqueuosine  (system)
   Genes: WP_077496506.1
Subsystem: queuosine biosynthesis

1. 2-oxo-5-methylthiopentanoate aminotransferase
   5-(methylsulfanyl)-2-oxopentanoate + Amino-Acids-20 ⇌ 2-Oxo-carboxylates + L-homomethionine  (system)
   Genes: FOC63_RS09155
2. methionine-oxo-acid transaminase;methionine-glutamine aminotransferase;methionine transaminase, EC 2.6.1.88
   2-Oxo-carboxylates + L-methionine → Amino-Acids-20 + 4-(methylsulfanyl)-2-oxobutanoate  (system)
   Genes: WP_077496518.1
Subsystem: L-homomethionine biosynthesis

1. carbon disulfide hydrolase
   carbon disulfide + H2O → carbonyl sulfide + hydrogen sulfide  (system)
   Genes: WP_099046294.1
2. carbonyl sulfide hydrolase, EC 3.13.1.7
   carbonyl sulfide + H2O → CO2 + hydrogen sulfide  (system)
   Genes: WP_099046294.1
Subsystem: carbon disulfide oxidation I (anaerobic)

1. 4-methyl-2-oxopentanoate dehydrogenase, EC 1.2.1.25
   4-methyl-2-oxopentanoate + CoA + NAD+ → CO2 + isovaleryl-CoA + NADH  (system)
   Genes: WP_077496656.1
Subsystem: L-leucine degradation I

1. 2-aminoadipatee:2-oxoglutarate aminotransferase;2-aminoadipate-2-oxoglutarate aminotransferase;L-2-aminoadipate aminotransferase;alpha-aminoadipate aminotransferase, EC 2.6.1.39
   2-oxoglutarate + L-2-aminoadipate ⇌ 2-oxoadipate + L-glutamate  (system)
   Genes: WP_077498006.1
Subsystem: L-lysine biosynthesis IV